A KEGG organism pathway
Organism: Helicobacter pylori oki828 (Prokaryotes > Bacteria > Campylobacterota > Helicobacter)
Derived from the reference map by orthology, which does not show that the pathway is active here.

Genes
* HPOKI828_02260: 7-alpha-hydroxysteroid dehydrogenase [K00076; EC 1.1.1.159]

Name of this pathway: Secondary bile acid biosynthesis - Helicobacter pylori oki828
KEGG pathway hpyh00121
Class: Metabolism > Lipid metabolism

The secondary bile acids are derived from the primary bile acids by the enzymatic action of intestinal bacteria through the process of deconjugation and dehydroxylation. The secondary bile acids in humans include deoxycholic acid and lithocholic acid, formed from the 7alpha-dehydroxylation of cholic acid and chenodeoxycholic acid, respectively.
